Glutathione metabolism in an organism or community that the file does not name
Subsystem of SRR9220240.asm1 (Gibbons-Lab/2021_microbiome_course_data), a genome-scale metabolic model of an organism or community that the file does not name. It holds 3 reactions and 5 genes.
The model file names no subsystems; reactions are grouped by the subsystem or pathway that their identifiers have in BiGG, VMH, KEGG or MetaCyc, so a group may be only a fragment of its pathway.

reaction | equation | compartment | EC | gene rule | PMID
Glutathione peroxidase | 2 Reduced glutathione + Hydrogen peroxide => Oxidized glutathione + 2 H2O | extracellular space | 1.11.1.9 | k141_505_258 | -
Glutathione peridoxase | 2 Reduced glutathione + Hydrogen peroxide => Oxidized glutathione + 2 H2O | cytosol | 1.11.1.9 | k141_1086_124 or k141_1820_2 or k141_505_258 or k141_505_314 | -
Glutathione hydralase (periplasmic) | Reduced glutathione + H2O => Cys Gly + L-Glutamate | cytosol | 3.4.19.13 | k141_929_89 | -

Genes: k141_505_258, k141_1086_124, k141_1820_2, k141_505_314, k141_929_89